One subsystem of SRR9222445.asm1 (Gibbons-Lab/2021_microbiome_course_data), a genome-scale metabolic model of an organism or community that the file does not name: 88 reactions and 15 genes.
The model file names no subsystems; reactions are grouped by the subsystem or pathway that their identifiers have in BiGG, VMH, KEGG or MetaCyc, so a group may be only a fragment of its pathway.

1. 2 5 diketo D gluconate transport via diffusion  extracellular to periplasm
   2,5-diketo-D-gluconate [extracellular space] <-> 2,5-diketo-D-gluconate [periplasm]

2. Ketogluconate transport via diffusion  extracellular to periplasm
   2-Dehydro-D-gluconate [extracellular space] <-> 2-Dehydro-D-gluconate [periplasm]
   MetaNetX MNXR94791

3. 3-methylbutanoic acid transport via diffusion (extracellular to periplasm)
   3-Methylbutanoic acid [extracellular space] <-> 3-Methylbutanoic acid [periplasm]
   Genes: k141_1098_332
   MetaNetX MNXR94918

4. P-aminobenzoyl glutamate transport via diffusion (extracellular to periplasm)
   4-aminobenzoyl-glutamate [extracellular space] <-> 4-aminobenzoyl-glutamate [periplasm]
   Genes: k141_1098_349

5. 4-hydroxybenzaldehyde transport via diffusion (extracellular to periplasm)
   4-Hydroxybenzaldehyde [extracellular space] <-> 4-Hydroxybenzaldehyde [periplasm]
   Genes: k141_1098_332
   MetaNetX MNXR95006

6. 4-Hydroxybenzoate transport (extracellular)
   4-Hydroxybenzoate [extracellular space] <-> 4-Hydroxybenzoate [periplasm]
   Genes: k141_1098_332
   MetaNetX MNXR95013

7. 4 Hydroxypentanoate transport via diffusion
   4 Hydroxypentanoate [extracellular space] <-> 4 Hydroxypentanoate [periplasm]

8. 4 Oxopentanoate transport via diffusion
   4 Oxopentanoate [extracellular space] <-> 4 Oxopentanoate [periplasm]

9. 6 acetylthiohexanoic acid transport via diffusion  extracellular to periplasm
   6 acetylthiohexanoic acid [extracellular space] -> 6 acetylthiohexanoic acid [periplasm]

10. N-acetylneuraminate transport via diffusion (extracellular to periplasm)
   N-Acetylneuraminate [extracellular space] <-> N-Acetylneuraminate [periplasm]
   Genes: k141_1098_349
   Rhea 28991, 28992; MetaNetX MNXR95292

11. Ai2 transport, outer membrane
   (2R,4S)-2-methyl-2,3,3,4-tetrahydroxytetrahydrofuran [extracellular space] <-> (2R,4S)-2-methyl-2,3,3,4-tetrahydroxytetrahydrofuran [periplasm]
   Genes: k141_1098_349

12. L Alaninylhistidine transport via diffusion  extracellular to periplasm
   L alaninylhistidine [extracellular space] <-> L alaninylhistidine [periplasm]

13. L Alaninylleucine transport via diffusion  extracellular to periplasm
   L alaninylleucine [extracellular space] <-> L alaninylleucine [periplasm]

14. L Alaninylthreonine transport via diffusion  extracellular to periplasm
   L alaninylthreonine [extracellular space] <-> L alaninylthreonine [periplasm]

15. L Alaninyltryptophan transport via diffusion  extracellular to periplasm
   L alaninyltryptophan [extracellular space] <-> L alaninyltryptophan [periplasm]

16. Ampicilin transport  extracellular
   Ampicillin [extracellular space] <-> Ampicillin [periplasm]

17. Arsenate transporter (extracellular to periplasm)
   Arsenate [extracellular space] <-> Arsenate [periplasm]
   Genes: k141_1098_332
   MetaNetX MNXR96076

18. Beta Alaninamide transport via diffusion  extracellular to periplasm
   Beta Alaninamide [extracellular space] <-> Beta Alaninamide [periplasm]

19. Benzoate transport via diffusion (extracellular to periplasm)
   Benzoate [extracellular space] <-> Benzoate [periplasm]
   Genes: k141_1098_332
   Rhea 32811, 32812; MetaNetX MNXR96370

20. L Carnosine transport via diffusion  extracellular to periplasm
   L-Carnosine [extracellular space] <-> L-Carnosine [periplasm]

21. Cellulose export system
   Cellulose (n=4 repeating units) [periplasm] -> Cellulose (n=4 repeating units) [extracellular space]

22. Cinnamic acid transport  diffusion  extra organism
   Trans-Cinnamate [extracellular space] <-> Trans-Cinnamate [periplasm]

23. Chloramphenicol transport via TolC system
   Chloramphenicol [periplasm] + H+ [periplasm] -> Chloramphenicol [extracellular space] + H+ [cytosol]
   Genes: (k141_1020_123 and k141_1020_124) or (k141_1084_97 and k141_1084_98) or (k141_1020_123 and k141_1020_124 and k141_359_229)
   MetaNetX MNXR96809

24. Co transport via diffusion (extracellular to periplasm)
   Carbon monoxide [extracellular space] <-> Carbon monoxide [periplasm]
   Genes: none (spontaneous)
   MetaNetX MNXR96863

25. Creatine transport via diffusion  extracellular to periplasm
   Creatine cytosol [extracellular space] <-> Creatine cytosol [periplasm]

26. Cromate transport via diffusion (extracellular to periplasm)
   Chromate [extracellular space] <-> Chromate [periplasm]
   Genes: k141_1098_332
   Rhea 32819, 32820; MetaNetX MNXR96914

27. Creatinine transport via diffusion  extracellular to periplasm
   Creatinine [extracellular space] <-> Creatinine [periplasm]

28. Cupper transport via ton system  extracellular
   Copper [extracellular space] + H+ [periplasm] -> Copper [periplasm] + H+ [cytosol]
   Genes: k141_904_71 and k141_904_72

29. Fatty acid (dodecanoate) transport via facilitated irreversible diffusion (extracellular to periplasm)
   Dodecanoate (n-C12:0) [extracellular space] -> Dodecanoate (n-C12:0) [periplasm]
   Genes: k141_224_82
   MetaNetX MNXR97211

30. D ornithine transport via diffusion  extracellular to periplasm
   D-Ornithine [extracellular space] <-> D-Ornithine [periplasm]

31. Doxorubicin transport via TolC system
   Doxorubicin [periplasm] + H+ [periplasm] -> Doxorubicin [extracellular space] + H+ [cytosol]
   Genes: k141_1020_123 and k141_1020_124 and k141_359_229
   MetaNetX MNXR97761

32. D valine transport via diffusion  extracellular to periplasm
   D Valine [extracellular space] <-> D Valine [periplasm]

33. Ferric-dicitrate transport via ton system (extracellular)
   Fe(III)dicitrate [extracellular space] + H+ [periplasm] -> Fe(III)dicitrate [periplasm] + H+ [cytosol]
   Genes: (k141_904_71 and k141_904_72) or (k141_776_176 and k141_904_71 and k141_904_72) or (k141_1147_2 and k141_776_176 and k141_904_71 and k141_904_72)
   MetaNetX MNXR99509

34. Fe-enterobactin transport via ton system (extracellular)
   Fe-enterobactin [extracellular space] + H+ [periplasm] -> Fe-enterobactin [periplasm] + H+ [cytosol]
   Genes: (k141_1062_25 and k141_904_71 and k141_904_72) or (k141_776_176 and k141_904_71 and k141_904_72) or (k141_1062_25 and k141_776_176 and k141_904_71 and k141_904_72)
   MetaNetX MNXR99549

35. Ferroxamine transport via ton system (extracellular)
   Generic ferrioxamine-Fe-III [extracellular space] + H+ [periplasm] -> Generic ferrioxamine-Fe-III [periplasm] + H+ [cytosol]
   Genes: (k141_776_176 and k141_904_71 and k141_904_72) or (k141_904_71 and k141_904_72 and k141_960_76) or (k141_776_176 and k141_904_71 and k141_904_72 and k141_960_76)
   MetaNetX MNXR143102

36. Fusidic acid transport via TolC system
   Fusidic acid [periplasm] + H+ [periplasm] -> Fusidic acid [extracellular space] + H+ [cytosol]
   Genes: k141_1020_123 and k141_1020_124 and k141_359_229
   MetaNetX MNXR99718

37. L Glycinylglutamine transport via diffusion  extracellular to periplasm
   L glycinylglutamine [extracellular space] <-> L glycinylglutamine [periplasm]

38. L Histidinylglycine transport via diffusion  extracellular to periplasm
   L glycinylglutamate [extracellular space] <-> L glycinylglutamate [periplasm]

39. L Glycinylglycine transport via diffusion  extracellular to periplasm
   Glycylglycine [extracellular space] <-> Glycylglycine [periplasm]

40. L Glycinylmethionine transport via diffusion  extracellular to periplasm
   L Glycinylmethionine [extracellular space] <-> L Glycinylmethionine [periplasm]

41. L GlyPhe transport via diffusion  extracellular to periplasm
   Glycylphenylalanine [extracellular space] <-> Glycylphenylalanine [periplasm]

42. L Glycinylserine transport via diffusion  extracellular to periplasm
   L glycinylserine [extracellular space] <-> L glycinylserine [periplasm]

43. Guanine transport via diffusion (extracellular to periplasm)
   Guanine [extracellular space] <-> Guanine [periplasm]
   Genes: k141_1098_332
   MetaNetX MNXR100465

44. S 3 Hydroxyacetylthio acid transport diffusion C40  extracellularperiplasm
   3 Hydroxy 4 acetylthiobutanoic acid [periplasm] <-> 3 Hydroxy 4 acetylthiobutanoic acid [extracellular space]

45. Bicarbonate transport via diffusion (extracellular to periplasm)
   Bicarbonate [extracellular space] <-> Bicarbonate [periplasm]
   Rhea 28695, 28696; MetaNetX MNXR100484

46. Hexadecanoate transport via facilitated irreversible diffusion (extracellular to periplasm)
   Hexadecanoate (n-C16:0) [extracellular space] -> Hexadecanoate (n-C16:0) [periplasm]
   Genes: k141_224_82
   Rhea 45256, 45257; MetaNetX MNXR99101

47. Hexadecenoate transport via facilitated irreversible diffusion (extracellular to periplasm)
   Hexadecenoate (n-C16:1) [extracellular space] -> Hexadecenoate (n-C16:1) [periplasm]
   Genes: k141_224_82
   MetaNetX MNXR99102

48. L Histidinylglycine transport via diffusion  extracellular to periplasm
   L histidinylglycine [extracellular space] <-> L histidinylglycine [periplasm]

49. L Histidinylhistidine transport via diffusion  extracellular to periplasm
   L histidinylhistidine [extracellular space] <-> L histidinylhistidine [periplasm]

50. 4-hydroxyphenylacetate transport via diffusion (extracellular to periplasm)
   4-Hydroxyphenylacetate [extracellular space] <-> 4-Hydroxyphenylacetate [periplasm]
   Genes: k141_1098_349
   MetaNetX MNXR95054

51. Heptanoate transport via diffusion  extracellular to periplasm
   Heptanoate [extracellular space] -> Heptanoate [periplasm]

52. Indole 3 acetate transport  exterior
   Indole 3 acetate [periplasm] <-> Indole 3 acetate [extracellular space]

53. L-cysteate transport via ABC system  (extracellular to periplasm)
   L-Cysteate [extracellular space] <-> L-Cysteate [periplasm]
   Genes: k141_1098_332
   MetaNetX MNXR101035

54. Leucylleucine transport via diffusion  extracellular to periplasm
   Leucylleucine [extracellular space] <-> Leucylleucine [periplasm]

55. Linoleic acid  n C182  transport periplasm
   Linoleic acid (all cis C18:2) n-6 [extracellular space] -> Linoleic acid (all cis C18:2) n-6 [periplasm]

56. Maltohexaose transport via diffusion (extracellular to periplasm) irreversible
   Maltohexaose [extracellular space] -> Maltohexaose [periplasm]
   MetaNetX MNXR101354

57. MaltoseMaltotriose transport via diffusion (extracellular to periplasm) irreversible
   Maltose [extracellular space] -> Maltose [periplasm]
   Rhea 33171, 33172; MetaNetX MNXR101364

58. Cytosine transport in via diffusion
   5-Methylcytosine [extracellular space] <-> 5-Methylcytosine [periplasm]

59. M xylene  outer membrane porin transport
   M-Xylene [extracellular space] <-> M-Xylene [periplasm]
   MetaNetX MNXR101794

60. Nitrogen exchange, diffusion (extra-organism to periplasm)
   Nitrogen [extracellular space] <-> Nitrogen [periplasm]
   Genes: k141_1098_332
   MetaNetX MNXR101799

61. Nonanoate transport via diffusion  extracellular to periplasm
   Nonanoate [extracellular space] -> Nonanoate [periplasm]

62. Octadecanoate transport via facilitated irreversible diffusion (extracellular to periplasm)
   Octadecanoate (n-C18:0) [extracellular space] -> Octadecanoate (n-C18:0) [periplasm]
   Genes: k141_224_82
   Rhea 39807, 39808; MetaNetX MNXR99109

63. Octadecenoate (n-C18:1) transport via facilitated irreversible diffusion (extracellular to periplasm)
   Octadecenoate (n-C18:1) [extracellular space] -> Octadecenoate (n-C18:1) [periplasm]
   Genes: k141_224_82
   Rhea 33655, 33656; MetaNetX MNXR99110

64. Oxalate:Formate antiporter (extracellular to periplasm)
   Oxalate [extracellular space] <-> Oxalate [periplasm]
   Genes: k141_1098_332
   MetaNetX MNXR102238

65. 1  Phenyldecanoic acid transport via diffusion  extracellular to periplasm
   10 Phenyldecanoic acid [extracellular space] -> 10 Phenyldecanoic acid [periplasm]

66. 7 Phenylheptanoic acid transport via diffusion  extracellular to periplasm
   7 Phenylheptanoic acid [extracellular space] -> 7 Phenylheptanoic acid [periplasm]

67. 6 Phenylhexanoic transport via diffusion  extracellular to periplasm
   6 Phenylhexanoic acid [extracellular space] -> 6 Phenylhexanoic acid [periplasm]

68. 9 Phenylnonanoic acid transport via diffusion  extracellular to periplasm
   9 Phenylnonanoic acid [extracellular space] -> 9 Phenylnonanoic acid [periplasm]

69. 8 Phenyloctanoic acid transport via diffusion  extracellular to periplasm
   8 Phenyloctanoic acid [extracellular space] -> 8 Phenyloctanoic acid [periplasm]

70. 5 Phenylvaleric acid transport via diffusion  extracellular to periplasm
   5 phenylvaleric acid [extracellular space] -> 5 phenylvaleric acid [periplasm]

71. Propanol transport via diffusion (extracellular to periplasm)
   1-Propanol [extracellular space] <-> 1-Propanol [periplasm]
   Genes: k141_1098_332
   MetaNetX MNXR103125

72. Pentanoate transport via diffusion (extracellular to periplasm)
   Pentanoate [extracellular space] <-> Pentanoate [periplasm]
   Genes: k141_1098_332
   MetaNetX MNXR103320

73. 6E  Octadec 6 enoic acid transport via facilitated irreversible diffusion  extracellular to periplasm
   Petroselaidic acid [extracellular space] -> Petroselaidic acid [periplasm]

74. P xylene  outer membrane porin transport
   P-methyltoluene [extracellular space] <-> P-methyltoluene [periplasm]
   MetaNetX MNXR103388

75. R 3 Hydroxy acid transport diffusion C40  extracellular to periplasm
   (R)-3-Hydroxybutanoate [periplasm] <-> (R)-3-Hydroxybutanoate [extracellular space]

76. R 3 Hydroxyphenyl acid transport diffusion C70  extracellularperiplasm
   3 Hydroxy 7 phenylheptanoic acid [periplasm] <-> 3 Hydroxy 7 phenylheptanoic acid [extracellular space]

77. Salmochelin S4 Fe III transport via ton system extracellular
   H+ [periplasm] + Salmochelin-S4-Fe-III [extracellular space] -> H+ [cytosol] + Salmochelin-S4-Fe-III [periplasm]
   Genes: k141_1062_25 and k141_776_176 and k141_904_71 and k141_904_72
   MetaNetX MNXR104258

78. Siroheme ton dependend transport system  extracellular to periplasm
   H+ [periplasm] + Siroheme [extracellular space] -> H+ [cytosol] + Siroheme [periplasm]
   Genes: k141_776_251 and k141_904_71 and k141_904_72

79. Trinitrotoluene transport via diffusion  extracellular to periplasm  irreversible
   2 4 6 Trinitrotoluene [extracellular space] -> 2 4 6 Trinitrotoluene [periplasm]

80. Toluene  outer membrane porin transport
   Toluene [extracellular space] <-> Toluene [periplasm]
   Genes: k141_1098_332
   MetaNetX MNXR104917

81. Tetradecanoate transport via facilitated irreversible diffusion (extracellular to periplasm)
   Tetradecanoate (n-C14:0) [extracellular space] -> Tetradecanoate (n-C14:0) [periplasm]
   Genes: k141_224_82
   MetaNetX MNXR99092

82. Tetradecenoate transport via facilitated irreversible diffusion (extracellular to periplasm)
   Tetradecenoate (n-C14:1) [extracellular space] -> Tetradecenoate (n-C14:1) [periplasm]
   Genes: k141_224_82
   MetaNetX MNXR99096

83. Tetracycline transport via TolC system
   H+ [periplasm] + Tetracycline [periplasm] -> H+ [cytosol] + Tetracycline [extracellular space]
   Genes: (k141_1020_123 and k141_1020_124) or (k141_1084_97 and k141_1084_98) or (k141_1020_123 and k141_1020_124 and k141_359_229)
   MetaNetX MNXR104977

84. Vacenic acid  transport via  extracellular to periplasm
   Vaccenic acid [extracellular space] -> Vaccenic acid [periplasm]

85. Novobiocin transport via diffusion (extracellular to periplasm)
   Novobiocin [extracellular space] <-> Novobiocin [periplasm]
   Genes: none (spontaneous)
   Rhea 35175, 35176; MetaNetX MNXR102008

86. Novobiocin transport via TolC system
   H+ [periplasm] + Novobiocin [periplasm] -> H+ [cytosol] + Novobiocin [extracellular space]
   Genes: k141_1020_123 and k141_1020_124 and k141_359_229
   MetaNetX MNXR102009

87. Protoheme transport irreversible out via diffusion (periplasm to extracellular)
   Protoheme [periplasm] -> Protoheme [extracellular space]
   MetaNetX MNXR102625

88. Heme ton dependend transport system  extracellular to periplasm
   H+ [periplasm] + Protoheme [extracellular space] -> H+ [cytosol] + Protoheme [periplasm]
   Genes: k141_776_251 and k141_904_71 and k141_904_72

Subsystem: Transport, Outer Membrane